Folate Metabolism in Streptococcus thermophilus
Subsystem of Streptococcus_thermophilus_LMG18311_basic (SystemsBioinformatics/pub-data), a genome-scale metabolic model of Streptococcus thermophilus. It holds 8 reactions.
The model file names no subsystems; reactions are grouped by the subsystem or pathway that their identifiers have in BiGG, VMH, KEGG or MetaCyc, so a group may be only a fragment of its pathway.

reaction | equation | compartment | EC | gene rule | PMID
DHFOR2: dihydrofolate reductase | Nicotinamide adenine dinucleotide phosphate + 7 8 Dihydrofolate <-> Nicotinamide adenine dinucleotide phosphate reduced + Folate | cytosol | - | - | -
FTHFL: formate tetrahydrofolate ligase | ATP + Formate + 5 6 7 8 Tetrahydrofolate -> ADP + Phosphate + 10 Formyltetrahydrofolate | cytosol | - | - | -
MTHFC: methenyltetrahydrofolate cyclohydrolase | H2O + 5 10 Methenyltetrahydrofolate <-> H + 10 Formyltetrahydrofolate | cytosol | 1.5.1.15, 3.5.4.9 | - | -
THFGLUS: TetrahydrofolateL glutamate gamma ligase ADP forming | L Glutamate + ATP + 5 6 7 8 Tetrahydrofolate <-> Phosphate + ADP + Tetrahydrofolyl Glu 2 + H | cytosol | 6.3.2.17 | - | -
HPPK: 2 amino 4 hydroxy 6 hydroxymethyldihydropteridine diphosphokinase | 2 Amino 4 hydroxy 6 hydroxymethyl 7 8 dihydropteridine + ATP -> 2 Amino 4 hydroxy 6 hydroxymethyl 7 8 dihydropteridine diphosphate + H + AMP | cytosol | - | - | -
FTHFCL: 5 formyltetrahydrofolate cyclo ligase | ATP + 5 Formyltetrahydrofolate -> ADP + Phosphate + 5 10 Methenyltetrahydrofolate | cytosol | 6.3.3.2 | - | -
MTHFD: methylenetetrahydrofolate dehydrogenase NADP | 5 10 Methylenetetrahydrofolate + Nicotinamide adenine dinucleotide phosphate <-> Nicotinamide adenine dinucleotide phosphate reduced + 5 10 Methenyltetrahydrofolate | cytosol | 1.5.1.5 | - | -
METFR: methylenetetrahydrofolate reductase NADPH2 | 5 Methyltetrahydrofolate + Nicotinamide adenine dinucleotide phosphate <-> 5 10 Methylenetetrahydrofolate + 2 H + Nicotinamide adenine dinucleotide phosphate reduced | cytosol | - | - | -